Glycolysis / Gluconeogenesis in Mycoplasma gallisepticum NC06_2006.080-5-2P
Subsystem of Path2Models BMID000000142635, a genome-scale metabolic model of Mycoplasma gallisepticum NC06_2006.080-5-2P. It holds 23 reactions and 16 genes.
The model assigns no subsystems; reactions are grouped by the KEGG pathway of their KEGG reaction, so a group may be only a fragment of its pathway. Arrows are two-way because the pipeline did not curate directions.

1. D-fructose-1,6-bisphosphate D-glyceraldehyde-3-phosphate-lyase (glycerone-phosphate-forming), EC 4.1.2.13
   D-fructofuranose 1,6-bisphosphate(4-) ⇌ D-glyceraldehyde 3-phosphate + glycerone phosphate  (intracellular)
   Genes: HFMG06NCA_5011
   KEGG R01068, R01070

2. D-glyceraldehyde-3-phosphate:NAD+ oxidoreductase (phosphorylating), EC 1.2.1.12, 1.2.1.13, 1.2.1.59
   H(+) + NADH(2-) + 3-phosphonato-D-glyceroyl phosphate(4-) ⇌ D-glyceraldehyde 3-phosphate + NAD(+) + phosphate  (intracellular)
   Genes: HFMG06NCA_2310 or HFMG06NCA_4300
   KEGG R01061

3. D-glyceraldehyde-3-phosphate aldose-ketose-isomerase, EC 5.3.1.1
   glycerone phosphate ⇌ D-glyceraldehyde 3-phosphate  (intracellular)
   Genes: HFMG06NCA_4419
   KEGG R01015

4. D-glyceraldehyde-3-phosphate:NADP+ oxidoreductase (phosphorylating), EC 1.2.1.13, 1.2.1.59
   H(+) + 3-phosphonato-D-glyceroyl phosphate(4-) + NADPH ⇌ NADP(+) + D-glyceraldehyde 3-phosphate + phosphate  (intracellular)
   Genes: HFMG06NCA_2310 or HFMG06NCA_4300
   KEGG R01063

5. (S)-Lactate:NAD+ oxidoreductase, EC 1.1.1.27
   H(+) + NADH(2-) + pyruvate ⇌ (S)-lactate + NAD(+)  (intracellular)
   Genes: HFMG06NCA_0473
   KEGG R00703

6. enzyme N6-(dihydrolipoyl)lysine:NAD+ oxidoreductase, EC 1.8.1.4
   H(+) + NADH(2-) + Enzyme N6-(lipoyl)lysine ⇌ dihydrolipoylprotein + NAD(+)  (intracellular)
   Genes: HFMG06NCA_3590 or HFMG06NCA_3594 or HFMG06NCA_3600 or HFMG06NCA_3606
   KEGG R07618

7. acetyl-CoA:enzyme N6-(dihydrolipoyl)lysine S-acetyltransferase, EC 2.3.1.12
   dihydrolipoylprotein + acetyl-CoA(4-) ⇌ CoA + [Dihydrolipoyllysine-residue acetyltransferase] S-acetyldihydrolipoyllysine  (intracellular)
   Genes: HFMG06NCA_3594 or HFMG06NCA_3590 or HFMG06NCA_3600 or HFMG06NCA_3606
   KEGG R02569

8. R03270, EC 1.2.4.1
   H(+) + [Dihydrolipoyllysine-residue acetyltransferase] S-acetyldihydrolipoyllysine + Thiamine diphosphate ⇌ 2-Hydroxyethyl-ThPP + Enzyme N6-(lipoyl)lysine  (intracellular)
   Genes: HFMG06NCA_3600 or HFMG06NCA_3606 or HFMG06NCA_3590 or HFMG06NCA_3594
   KEGG R03270

9. pyruvate:thiamin diphosphate acetaldehydetransferase (decarboxylating), EC 1.2.4.1, 2.2.1.6, 4.1.1.1
   H(+) + H(+) + pyruvate + Thiamine diphosphate ⇌ CO(2) + 2-Hydroxyethyl-ThPP  (intracellular)
   Genes: HFMG06NCA_3600 or HFMG06NCA_3606 or HFMG06NCA_3590 or HFMG06NCA_3594
   KEGG R00014

10. pyruvate:ferredoxin 2-oxidoreductase (CoA-acetylating), EC 1.2.7.-, 1.2.7.1
   H(+) + CO(2) + reduced ferredoxin + acetyl-CoA(4-) ⇌ CoA + oxidized ferredoxin + pyruvate  (intracellular)
   Genes: HFMG06NCA_3590 or HFMG06NCA_3594 or HFMG06NCA_3600 or HFMG06NCA_3606
   KEGG R01196

11. ATP:pyruvate 2-O-phosphotransferase, EC 2.7.1.40
   pyruvate + ATP ⇌ H(+) + ADP + phosphoenolpyruvate  (intracellular)
   Genes: HFMG06NCA_3574
   KEGG R00200

12. 2-phospho-D-glycerate hydro-lyase (phosphoenolpyruvate-forming), EC 4.2.1.11
   H2O + phosphoenolpyruvate ⇌ 2-phospho-D-glycerate  (intracellular)
   Genes: HFMG06NCA_3803
   KEGG R00658

13. 2-Phospho-D-glycerate 2,3-phosphomutase, EC 5.4.2.1, 5.4.2.4
   3-phospho-D-glycerate ⇌ 2-phospho-D-glycerate  (intracellular)
   Genes: HFMG06NCA_4413
   KEGG R01518

14. ATP:D-fructose-6-phosphate 1-phosphotransferase, EC 2.7.1.11
   H(+) + D-fructofuranose 1,6-bisphosphate(4-) + ADP ⇌ ATP + beta-D-fructofuranose 6-phosphate(2-)  (intracellular)
   Genes: HFMG06NCA_3577
   KEGG R00756, R04779

15. alpha-D-Glucose 6-phosphate ketol-isomerase, EC 5.3.1.9
   beta-D-fructofuranose 6-phosphate(2-) ⇌ alpha-D-glucose 6-phosphate(2-)  (intracellular)
   Genes: HFMG06NCA_4861
   KEGG R02740

16. Protein-N(pai)-phosphohistidine:sugar N(pai)-phosphotransferase, EC 2.7.1.69
   2 H(+) + alpha-D-glucose 6-phosphate(2-) + Protein histidine ⇌ D-glucopyranose + Protein N(pi)-phospho-L-histidine  (intracellular)
   Genes: HFMG06NCA_0996
   KEGG R02738

17. Protein-N(pai)-phosphohistidine:sugar N(pai)-phosphotransferase, EC 2.7.1.69
   2 H(+) + arbutin 6-phosphate + Protein histidine ⇌ hydroquinone O-beta-D-glucopyranoside + Protein N(pi)-phospho-L-histidine  (intracellular)
   Genes: HFMG06NCA_0996
   KEGG R05132

18. Protein-N(pai)-phosphohistidine:sugar N(pai)-phosphotransferase, EC 2.7.1.69
   2 H(+) + salicin-6-phosphate + Protein histidine ⇌ salicin + Protein N(pi)-phospho-L-histidine  (intracellular)
   Genes: HFMG06NCA_0996
   KEGG R04394

19. alpha-D-Glucose 6-phosphate ketol-isomerase, EC 5.1.3.15, 5.3.1.9
   alpha-D-glucose 6-phosphate(2-) ⇌ beta-D-glucose 6-phosphate(2-)  (intracellular)
   Genes: HFMG06NCA_4861
   KEGG R02739

20. D-glucose-6-phosphate aldose-ketose-isomerase, EC 5.3.1.9
   beta-D-fructofuranose 6-phosphate(2-) ⇌ beta-D-glucose 6-phosphate(2-)  (intracellular)
   Genes: HFMG06NCA_4861
   KEGG R00771, R03321

21. D-Fructose-1,6-bisphosphate 1-phosphohydrolase, EC 3.1.3.11
   H2O + D-fructofuranose 1,6-bisphosphate(4-) ⇌ beta-D-fructofuranose 6-phosphate(2-) + phosphate  (intracellular)
   Genes: HFMG06NCA_3577
   KEGG R00762, R04780

22. ADP:D-fructose-6-phosphate 1-phosphotransferase, EC 2.7.1.146
   H(+) + AMP + D-fructofuranose 1,6-bisphosphate(4-) ⇌ ADP + beta-D-fructofuranose 6-phosphate(2-)  (intracellular)
   Genes: HFMG06NCA_3577
   KEGG R05805, R09084

23. ATP:3-phospho-D-glycerate 1-phosphotransferase, EC 2.7.2.3
   3-phosphonato-D-glyceroyl phosphate(4-) + ADP ⇌ 3-phospho-D-glycerate + ATP  (intracellular)
   Genes: HFMG06NCA_2315
   KEGG R01512

Genes: HFMG06NCA_5011, HFMG06NCA_3600, HFMG06NCA_3606, HFMG06NCA_3590, HFMG06NCA_3594, HFMG06NCA_0473, HFMG06NCA_3574, HFMG06NCA_3803, HFMG06NCA_4413, HFMG06NCA_2310, HFMG06NCA_4300, HFMG06NCA_4419, HFMG06NCA_3577, HFMG06NCA_0996, HFMG06NCA_4861, HFMG06NCA_2315